One subsystem of 1352.8996 (emmamglass/PATHGENN), a genome-scale metabolic model of Enterococcus faecium: 6 reactions and 7 genes.
The model file names no subsystems; reactions are grouped by the subsystem or pathway that their identifiers have in BiGG, VMH, KEGG or MetaCyc, so a group may be only a fragment of its pathway.
Identifiers like vni:VIBNI_A2557 are KEGG genes, often of other species, which seem to stand in for this genome's matching genes.

1. L-Aspartate 1-Carboxy-Lyase (Beta-Alanine-Forming), EC 4.1.1.11, 4.1.1.15
   L-Aspartate + H+ -> beta-Alanine + CO2  (cytosol)
   Genes: vni:VIBNI_A2557 or mme:Marme_2120 or efu:HMPREF0351_12940

2. Pantoate:Beta-Alanine Ligase (Amp-Forming), EC 6.3.2.1
   ATP + beta-Alanine + Pantoate -> PPi + AMP + 2 H+ + PAN  (cytosol)
   Genes: efl:EF62_2224

3. Malonyl-CoA Decarboxylase, EC 4.1.1.9
   H+ + Malonyl-CoA -> CO2 + Acetyl-CoA  (cytosol)
   Genes: sme:SMa0151

4. 3-Oxopropanoate:NAD+ oxidoreductase (decarboxylating,, EC 1.2.1.18, 1.2.1.27
   NAD + CoA + 3-Oxopropanoate <-> NADH + CO2 + Acetyl-CoA  (cytosol)
   Genes: efau:EFAU085_02857

5. 3-Oxopropanoate:NADP+ oxidoreductase (decarboxylating,, EC 1.2.1.18
   NADP + CoA + 3-Oxopropanoate <-> NADPH + CO2 + Acetyl-CoA  (cytosol)
   Genes: efau:EFAU085_02857

6. 3-Hydroxypropionyl-CoA hydro-lyase, EC 4.2.1.116, 4.2.1.17
   3-Hydroxypropanoyl-CoA <-> Acrylyl-CoA + H2O  (cytosol)
   Genes: dex:HWD60_13890

Genes: vni:VIBNI_A2557, mme:Marme_2120, efu:HMPREF0351_12940, sme:SMa0151, efau:EFAU085_02857, dex:HWD60_13890, efl:EF62_2224

Subsystem: beta-Alanine metabolism